Cardiolipin Biosynthesis CL(16:0/16:0/16:0/18:1(9Z)) (SMP0077155, PW078171)

Organism: Bos taurus
Category: Metabolite Pathway / Metabolic
Propagated by homology from SMP0026958

Description:
Cardiolipin (CL) is an important component of the inner mitochondrial membrane where it constitutes about 20% of the total lipid composition. It is essential for the optimal function of numerous enzymes that are involved in mitochondrial energy metabolism. (Wikipedia) Cardiolipin biosynthesis occurs mainly in the mitochondria, but there also exists an alternative synthesis route for CDP-diacylglycerol that takes place in the endoplasmic reticulum. This second route may supplement this pathway. All membrane-localized enzymes are coloured dark green in the image. First, dihydroxyacetone phosphate (or glycerone phosphate) from glycolysis is used by the cytosolic enzyme glycerol-3-phosphate dehydrogenase [NAD(+)] to synthesize sn-glycerol 3-phosphate. Second, the mitochondrial outer membrane enzyme glycerol-3-phosphate acyltransferase esterifies an acyl-group to the sn-1 position of sn-glycerol 3-phosphate to form 1-acyl-sn-glycerol 3-phosphate (lysophosphatidic acid or LPA). Third, the enzyme 1-acyl-sn-glycerol-3-phosphate acyltransferase converts LPA into phosphatidic acid (PA or 1,2-diacyl-sn-glycerol 3-phosphate) by esterifying an acyl-group to the sn-2 position of the glycerol backbone. PA is then transferred to the inner mitochondrial membrane to continue cardiolipin synthesis. Fourth, magnesium-dependent phosphatidate cytidylyltransferase catalyzes the conversion of PA into CDP-diacylglycerol. Fifth, CDP-diacylglycerol--glycerol-3-phosphate 3-phosphatidyltransferase synthesizes phosphatidylglycerophosphate (PGP). Sixth, phosphatidylglycerophosphatase and protein-tyrosine phosphatase dephosphorylates PGP to form phosphatidylglycerol (PG). Last, cardiolipin synthase catalyzes the synthesis of cardiolipin by transferring a phosphatidyl group from a second CDP-diacylglycerol to PG. It requires a divalent metal cation cofactor.

Reactions:
1. NADH + Dihydroxyacetone phosphate + Hydrogen Ion => NAD + Glycerol 3-phosphate; enzyme: Glycerol-3-phosphate dehydrogenase [NAD(+)], cytoplasmic (GPD1)
2. Palmityl-CoA + Glycerol 3-phosphate => Coenzyme A + LPA(16:0/0:0); enzyme: Dihydroxyacetone phosphate acyltransferase (GNPAT)
3. Palmityl-CoA + LPA(16:0/0:0) => Coenzyme A + PA(16:0/16:0); enzyme: 1-acyl-sn-glycerol-3-phosphate acyltransferase delta (AGPAT4)
4. Transport: PA(16:0/16:0) [Mitochondrial Outer Membrane] => PA(16:0/16:0) [Mitochondrial Inner Membrane]
5. Cytidine triphosphate + PA(16:0/16:0) => Pyrophosphate + CDP-DG(16:0/16:0); enzyme: Phosphatidate cytidylyltransferase 2 (CDS2); EC 2.7.7.41
6. Glycerol 3-phosphate + CDP-DG(16:0/16:0) => Cytidine monophosphate + PGP(16:0/16:0); enzyme: CDP-diacylglycerol--glycerol-3-phosphate 3-phosphatidyltransferase, mitochondrial (PGS1); EC 2.7.8.5
7. Water + PGP(16:0/16:0) => PG(16:0/16:0) + Phosphate; enzyme: Protein tyrosine phosphatase, mitochondrial 1 (PTPMT1)
8. PG(16:0/16:0) + CDP-DG(16:0/18:1(9Z)) => Cytidine monophosphate + CL(16:0/16:0/16:0/18:1(9Z)); enzyme: CRLS1 protein (CRLS1)

Linked pathways:
Glycolysis via Dihydroxyacetone phosphate

Proteins:
Glycerol-3-phosphate dehydrogenase [NAD(+)], cytoplasmic (GPD1, Q5EA88); Phosphatidate cytidylyltransferase 2 (CDS2, A0JNC1); Dihydroxyacetone phosphate acyltransferase (GNPAT, A4IF87); CDP-diacylglycerol--glycerol-3-phosphate 3-phosphatidyltransferase, mitochondrial (PGS1, Q2KJ28); CRLS1 protein (CRLS1, A5PJS7); Protein tyrosine phosphatase, mitochondrial 1 (PTPMT1, Q2NKZ7); 1-acyl-sn-glycerol-3-phosphate acyltransferase delta (AGPAT4, Q5E9R2)

Metabolites:
CDP-DG(16:0/16:0); CDP-DG(16:0/18:1(9Z)); CL(16:0/16:0/16:0/18:1(9Z)); Coenzyme A; Cytidine monophosphate; Cytidine triphosphate; Dihydroxyacetone phosphate; Glycerol 3-phosphate; Hydrogen Ion; LPA(16:0/0:0); NAD; NADH; PA(16:0/16:0); PG(16:0/16:0); PGP(16:0/16:0); Palmityl-CoA; Phosphate; Pyrophosphate; Water

References:
PMID 22409430, PMID 16305752, PMID 19393038